A KEGG organism pathway
Organism: Pectobacterium parvum (Prokaryotes > Bacteria > Enterobacteria > Pectobacterium) (part 1 of 3)
Genes are placed on KEGG's reference pathway by orthology. The organism may not use every step.

Reaction sequence 1:
1) L-Glutamate <=> L-Glutamyl-tRNA(Glu). tRNA(Glu) + L-Glutamate + ATP <=> L-Glutamyl-tRNA(Glu) + Diphosphate + AMP (R05578, EC 6.1.1.17). Catalysed by glutamyl-tRNA synthetase: gltX (LOZ86_05995).
2) L-Glutamyl-tRNA(Glu) <=> (S)-4-Amino-5-oxopentanoate. L-Glutamyl-tRNA(Glu) + NADPH + H+ <=> (S)-4-Amino-5-oxopentanoate + tRNA(Glu) + NADP+ (R04109, EC 1.2.1.70). Catalysed by glutamyl-tRNA reductase: hemA (LOZ86_09945).
3) (S)-4-Amino-5-oxopentanoate <=> 5-Aminolevulinate. 5-Aminolevulinate <=> (S)-4-Amino-5-oxopentanoate (R02272, EC 5.4.3.8). Catalysed by glutamate-1-semialdehyde 2,1-aminomutase: hemL (LOZ86_05895).
4) 5-Aminolevulinate <=> Porphobilinogen. 2 5-Aminolevulinate <=> Porphobilinogen + 2 H2O (R00036, EC 4.2.1.24). Catalysed by porphobilinogen synthase: hemB (LOZ86_01840).
5) Porphobilinogen <=> Hydroxymethylbilane. 4 Porphobilinogen + H2O <=> Hydroxymethylbilane + 4 Ammonia (R00084, EC 2.5.1.61). Catalysed by hydroxymethylbilane synthase: hemC (LOZ86_02385).
6) Hydroxymethylbilane <=> Uroporphyrinogen III. Hydroxymethylbilane <=> Uroporphyrinogen III + H2O (R03165, EC 4.2.1.75). Catalysed by uroporphyrinogen-III synthase: hemD (LOZ86_02380).
7) Uroporphyrinogen III <=> Coproporphyrinogen III. Uroporphyrinogen III <=> Coproporphyrinogen III + 4 CO2 (R03197, EC 4.1.1.37). Catalysed by uroporphyrinogen decarboxylase: hemE (LOZ86_02050).
8) Coproporphyrinogen III <=> Protoporphyrinogen IX. Coproporphyrinogen III + Oxygen <=> Protoporphyrinogen IX + 2 CO2 + 2 H2O (R03220, EC 1.3.3.3). Catalysed by coproporphyrinogen III oxidase: hemF (LOZ86_05185). Alternatively: Coproporphyrinogen III + 2 S-Adenosyl-L-methionine <=> Protoporphyrinogen IX + 2 CO2 + 2 L-Methionine + 2 5'-Deoxyadenosine (R06895, EC 1.3.98.3). Catalysed by oxygen-independent coproporphyrinogen III oxidase: hemN (LOZ86_00850).
9) Protoporphyrinogen IX <=> Protoporphyrin. Protoporphyrinogen IX + 3 Quinone <=> Protoporphyrin + 3 Hydroquinone (R09489, EC 1.3.5.3). Catalysed by menaquinone-dependent protoporphyrinogen oxidase: hemG (LOZ86_01885).
10) Protoporphyrin <=> Heme. Protoporphyrin + Fe2+ <=> Heme + 2 H+ (R00310, EC 4.98.1.1). Catalysed by protoporphyrin/coproporphyrin ferrochelatase: hemH (LOZ86_15420).

Reaction sequence 2:
1) Pyruvate <=> (S)-2-Acetolactate. (S)-2-Acetolactate + CO2 <=> 2 Pyruvate (R00226, EC 2.2.1.6). Catalysed by acetolactate synthase I/II/III large subunit: ilvG (LOZ86_02155), alsS (LOZ86_04040), ilvI (LOZ86_18180), ilvB (LOZ86_18275); acetolactate synthase I/III small subunit: ilvN (LOZ86_18175), ilvN (LOZ86_18280); acetolactate synthase II small subunit: ilvM (LOZ86_02160).
2) (S)-2-Acetolactate <=> 3-Hydroxy-3-methyl-2-oxobutanoic acid (R05071, EC 1.1.1.86). Catalysed by ketol-acid reductoisomerase: ilvC (LOZ86_02195).
3) 3-Hydroxy-3-methyl-2-oxobutanoic acid <=> (R)-2,3-Dihydroxy-3-methylbutanoate. (R)-2,3-Dihydroxy-3-methylbutanoate + NADP+ <=> 3-Hydroxy-3-methyl-2-oxobutanoic acid + NADPH + H+ (R04440, EC 1.1.1.86). Catalysed by ketol-acid reductoisomerase: ilvC.
  Alternative to steps 2-3: (S)-2-Acetolactate => (R)-2,3-Dihydroxy-3-methylbutanoate. (R)-2,3-Dihydroxy-3-methylbutanoate + NADP+ <=> (S)-2-Acetolactate + NADPH + H+ (R04439, EC 1.1.1.86). Catalysed by ketol-acid reductoisomerase: ilvC.
4) (R)-2,3-Dihydroxy-3-methylbutanoate <=> 3-Methyl-2-oxobutanoic acid. (R)-2,3-Dihydroxy-3-methylbutanoate <=> 3-Methyl-2-oxobutanoic acid + H2O (R04441, EC 4.2.1.9). Catalysed by dihydroxy-acid dehydratase: ilvD (LOZ86_02170).
5) 3-Methyl-2-oxobutanoic acid <=> L-Valine. L-Valine + 2-Oxoglutarate <=> 3-Methyl-2-oxobutanoic acid + L-Glutamate (R01214, EC 2.6.1.42). Catalysed by branched-chain amino acid aminotransferase: LOZ86_02165, LOZ86_08045.
6) New starting compound: 2-Oxobutanoate <=> (S)-2-Aceto-2-hydroxybutanoate. Pyruvate + 2-Oxobutanoate <=> (S)-2-Aceto-2-hydroxybutanoate + CO2 (R08648, EC 2.2.1.6). Catalysed by acetolactate synthase I/II/III large subunit: ilvG, alsS, ilvI, ilvB; acetolactate synthase I/III small subunit: ilvN; acetolactate synthase II small subunit: ilvM.
7) (S)-2-Aceto-2-hydroxybutanoate <=> (R)-3-Hydroxy-3-methyl-2-oxopentanoate (R05069, EC 1.1.1.86). Catalysed by ketol-acid reductoisomerase: ilvC.
8) (R)-3-Hydroxy-3-methyl-2-oxopentanoate <=> (R)-2,3-Dihydroxy-3-methylpentanoate. (R)-2,3-Dihydroxy-3-methylpentanoate + NADP+ <=> (R)-3-Hydroxy-3-methyl-2-oxopentanoate + NADPH + H+ (R05068, EC 1.1.1.86). Catalysed by ketol-acid reductoisomerase: ilvC.
9) (R)-2,3-Dihydroxy-3-methylpentanoate <=> (S)-3-Methyl-2-oxopentanoic acid. (R)-2,3-Dihydroxy-3-methylpentanoate <=> (S)-3-Methyl-2-oxopentanoic acid + H2O (R05070, EC 4.2.1.9). Catalysed by dihydroxy-acid dehydratase: ilvD.
10) (S)-3-Methyl-2-oxopentanoic acid <=> L-Isoleucine. L-Isoleucine + 2-Oxoglutarate <=> (S)-3-Methyl-2-oxopentanoic acid + L-Glutamate (R02199, EC 2.6.1.42). Catalysed by branched-chain amino acid aminotransferase: LOZ86_02165, LOZ86_08045.

Reaction sequence 3:
1) 5-Phospho-alpha-D-ribose 1-diphosphate <=> 1-(5-Phospho-D-ribosyl)-ATP. 1-(5-Phospho-D-ribosyl)-ATP + Diphosphate <=> ATP + 5-Phospho-alpha-D-ribose 1-diphosphate (R01071, EC 2.4.2.17). Catalysed by ATP phosphoribosyltransferase: hisG (LOZ86_12635).
2) 1-(5-Phospho-D-ribosyl)-ATP <=> Phosphoribosyl-AMP. 1-(5-Phospho-D-ribosyl)-ATP + H2O <=> Phosphoribosyl-AMP + Diphosphate (R04035, EC 3.6.1.31). Catalysed by phosphoribosyl-AMP cyclohydrolase / phosphoribosyl-ATP pyrophosphohydrolase: hisIE (LOZ86_12670).
3) Phosphoribosyl-AMP <=> 5-(5-Phospho-D-ribosylaminoformimino)-1-(5-phosphoribosyl)-imidazole-4-carboxamide. Phosphoribosyl-AMP + H2O <=> 5-(5-Phospho-D-ribosylaminoformimino)-1-(5-phosphoribosyl)-imidazole-4-carboxamide (R04037, EC 3.5.4.19). Catalysed by phosphoribosyl-AMP cyclohydrolase / phosphoribosyl-ATP pyrophosphohydrolase: hisIE.
4) 5-(5-Phospho-D-ribosylaminoformimino)-1-(5-phosphoribosyl)-imidazole-4-carboxamide <=> N-(5'-Phospho-D-1'-ribulosylformimino)-5-amino-1-(5''-phospho-D-ribosyl)-4-imidazolecarboxamide (R04640, EC 5.3.1.16). Catalysed by phosphoribosylformimino-5-aminoimidazole carboxamide ribotide isomerase: hisA (LOZ86_12660).
5) N-(5'-Phospho-D-1'-ribulosylformimino)-5-amino-1-(5''-phospho-D-ribosyl)-4-imidazolecarboxamide <=> D-erythro-1-(Imidazol-4-yl)glycerol 3-phosphate. N-(5'-Phospho-D-1'-ribulosylformimino)-5-amino-1-(5''-phospho-D-ribosyl)-4-imidazolecarboxamide + L-Glutamine <=> D-erythro-1-(Imidazol-4-yl)glycerol 3-phosphate + 1-(5'-Phosphoribosyl)-5-amino-4-imidazolecarboxamide + L-Glutamate (R04558, EC 4.3.2.10). Catalysed by imidazole glycerol-phosphate synthase subunit HisF: hisF (LOZ86_12665); imidazole glycerol-phosphate synthase subunit HisH: hisH (LOZ86_12655).
6) D-erythro-1-(Imidazol-4-yl)glycerol 3-phosphate <=> 3-(Imidazol-4-yl)-2-oxopropyl phosphate. D-erythro-1-(Imidazol-4-yl)glycerol 3-phosphate <=> 3-(Imidazol-4-yl)-2-oxopropyl phosphate + H2O (R03457, EC 4.2.1.19). Catalysed by imidazoleglycerol-phosphate dehydratase / histidinol-phosphatase: hisB (LOZ86_12650).
7) 3-(Imidazol-4-yl)-2-oxopropyl phosphate <=> L-Histidinol phosphate. L-Histidinol phosphate + 2-Oxoglutarate <=> 3-(Imidazol-4-yl)-2-oxopropyl phosphate + L-Glutamate (R03243, EC 2.6.1.9). Catalysed by histidinol-phosphate aminotransferase: LOZ86_10915, hisC (LOZ86_12645).
8) L-Histidinol phosphate <=> L-Histidinol. L-Histidinol phosphate + H2O <=> L-Histidinol + Orthophosphate (R03013, EC 3.1.3.15). Catalysed by imidazoleglycerol-phosphate dehydratase / histidinol-phosphatase: hisB; histidinol-phosphatase: hisN (LOZ86_10740).
9) L-Histidinol <=> L-Histidinal. L-Histidinol + NAD+ <=> L-Histidinal + NADH + H+ (R03012, EC 1.1.1.23). Catalysed by histidinol dehydrogenase: hisD (LOZ86_12640).
10) L-Histidinal <=> L-Histidine. L-Histidinal + H2O + NAD+ <=> L-Histidine + NADH + H+ (R01163, EC 1.1.1.23). Catalysed by histidinol dehydrogenase: hisD.

Reaction sequence 4:
1) GTP <=> 2,5-Diamino-6-(5-phospho-D-ribosylamino)pyrimidin-4(3H)-one. GTP + 4 H2O <=> Formate + 2,5-Diamino-6-(5-phospho-D-ribosylamino)pyrimidin-4(3H)-one + 2 Orthophosphate (R00425, EC 3.5.4.25). Catalysed by GTP cyclohydrolase II: ribA (LOZ86_11930).
2) 2,5-Diamino-6-(5-phospho-D-ribosylamino)pyrimidin-4(3H)-one <=> 5-Amino-6-(5'-phosphoribosylamino)uracil. 2,5-Diamino-6-(5-phospho-D-ribosylamino)pyrimidin-4(3H)-one + H2O <=> 5-Amino-6-(5'-phosphoribosylamino)uracil + Ammonia (R03459, EC 3.5.4.26). Catalysed by diaminohydroxyphosphoribosylaminopyrimidine deaminase / 5-amino-6-(5-phosphoribosylamino)uracil reductase: ribD (LOZ86_15710).
3) 5-Amino-6-(5'-phosphoribosylamino)uracil <=> 5-Amino-6-(5'-phospho-D-ribitylamino)uracil. 5-Amino-6-(5'-phospho-D-ribitylamino)uracil + NADP+ <=> 5-Amino-6-(5'-phosphoribosylamino)uracil + NADPH + H+ (R03458, EC 1.1.1.193). Catalysed by diaminohydroxyphosphoribosylaminopyrimidine deaminase / 5-amino-6-(5-phosphoribosylamino)uracil reductase: ribD.
4) 5-Amino-6-(5'-phospho-D-ribitylamino)uracil <=> 5-Amino-6-(1-D-ribitylamino)uracil. 5-Amino-6-(5'-phospho-D-ribitylamino)uracil + H2O <=> 5-Amino-6-(1-D-ribitylamino)uracil + Orthophosphate (R07280, EC 3.1.3.104). Catalysed by FMN hydrolase / 5-amino-6-(5-phospho-D-ribitylamino)uracil phosphatase: yigB (LOZ86_02425).
5) New starting compound: D-Ribulose 5-phosphate <=> L-3,4-Dihydroxybutan-2-one 4-phosphate. D-Ribulose 5-phosphate <=> L-3,4-Dihydroxybutan-2-one 4-phosphate + Formate (R07281, EC 4.1.99.12). Catalysed by 3,4-dihydroxy 2-butanone 4-phosphate synthase: ribB (LOZ86_05310).
6) 5-Amino-6-(1-D-ribitylamino)uracil + L-3,4-Dihydroxybutan-2-one 4-phosphate <=> 6,7-Dimethyl-8-(D-ribityl)lumazine. 5-Amino-6-(1-D-ribitylamino)uracil + L-3,4-Dihydroxybutan-2-one 4-phosphate <=> 6,7-Dimethyl-8-(D-ribityl)lumazine + 2 H2O + Orthophosphate (R04457, EC 2.5.1.78). Catalysed by 6,7-dimethyl-8-ribityllumazine synthase: ribE (LOZ86_15705).
7) 6,7-Dimethyl-8-(D-ribityl)lumazine <=> Riboflavin. 2 6,7-Dimethyl-8-(D-ribityl)lumazine <=> Riboflavin + 5-Amino-6-(1-D-ribitylamino)uracil (R00066, EC 2.5.1.9). Catalysed by riboflavin synthase: LOZ86_12040.
8) Riboflavin <=> FMN. ATP + Riboflavin <=> ADP + FMN (R00549, EC 2.7.1.26). Catalysed by riboflavin kinase / FMN adenylyltransferase: ribF (LOZ86_18455).
9) FMN <=> FAD. ATP + FMN <=> Diphosphate + FAD (R00161, EC 2.7.7.2). Catalysed by riboflavin kinase / FMN adenylyltransferase: ribF.

Reaction sequence 5:
1) Chorismate <=> Isochorismate (R01717, EC 5.4.4.2). Catalysed by isochorismate synthase: LOZ86_19035; menaquinone-specific isochorismate synthase: menF (LOZ86_15275).
2) Isochorismate <=> 2-Succinyl-5-enolpyruvyl-6-hydroxy-3-cyclohexene-1-carboxylate. Isochorismate + 2-Oxoglutarate <=> 2-Succinyl-5-enolpyruvyl-6-hydroxy-3-cyclohexene-1-carboxylate + CO2 (R08165, EC 2.2.1.9). Catalysed by 2-succinyl-5-enolpyruvyl-6-hydroxy-3-cyclohexene-1-carboxylate synthase: menD (LOZ86_15270).
3) 2-Succinyl-5-enolpyruvyl-6-hydroxy-3-cyclohexene-1-carboxylate <=> (1R,6R)-6-Hydroxy-2-succinylcyclohexa-2,4-diene-1-carboxylate. 2-Succinyl-5-enolpyruvyl-6-hydroxy-3-cyclohexene-1-carboxylate <=> (1R,6R)-6-Hydroxy-2-succinylcyclohexa-2,4-diene-1-carboxylate + Pyruvate (R08166, EC 4.2.99.20). Catalysed by 2-succinyl-6-hydroxy-2,4-cyclohexadiene-1-carboxylate synthase: menH (LOZ86_15265).
4) (1R,6R)-6-Hydroxy-2-succinylcyclohexa-2,4-diene-1-carboxylate <=> 2-Succinylbenzoate. 2-Succinylbenzoate + H2O <=> (1R,6R)-6-Hydroxy-2-succinylcyclohexa-2,4-diene-1-carboxylate (R04031, EC 4.2.1.113). Catalysed by o-succinylbenzoate synthase: menC (LOZ86_10340), menC (LOZ86_15255).
5) 2-Succinylbenzoate <=> 2-Succinylbenzoyl-CoA. ATP + 2-Succinylbenzoate + CoA <=> AMP + Diphosphate + 2-Succinylbenzoyl-CoA (R04030, EC 6.2.1.26). Catalysed by o-succinylbenzoate---CoA ligase: menE (LOZ86_15250).
6) 2-Succinylbenzoyl-CoA <=> 1,4-Dihydroxy-2-naphthoyl-CoA. 2-Succinylbenzoyl-CoA <=> 1,4-Dihydroxy-2-naphthoyl-CoA + H2O (R07263, EC 4.1.3.36). Catalysed by naphthoate synthase: menB (LOZ86_15260).
7) 1,4-Dihydroxy-2-naphthoyl-CoA <=> 1,4-Dihydroxy-2-naphthoate. 1,4-Dihydroxy-2-naphthoyl-CoA + H2O <=> 1,4-Dihydroxy-2-naphthoate + CoA (R07262, EC 3.1.2.28). Catalysed by 1,4-dihydroxy-2-naphthoyl-CoA hydrolase: LOZ86_12315.
8) 1,4-Dihydroxy-2-naphthoate + all-trans-Polyprenyl diphosphate <=> Demethylmenaquinol. all-trans-Polyprenyl diphosphate + 1,4-Dihydroxy-2-naphthoate <=> Demethylmenaquinol + Diphosphate + CO2 (R10757, EC 2.5.1.74). Catalysed by 1,4-dihydroxy-2-naphthoate polyprenyltransferase: LOZ86_20915.
9) Demethylmenaquinol <=> Menaquinol. Demethylmenaquinol + S-Adenosyl-L-methionine <=> Menaquinol + S-Adenosyl-L-homocysteine (R09736, EC 2.1.1.163). Catalysed by demethylmenaquinone methyltransferase / 2-methoxy-6-polyprenyl-1,4-benzoquinol methylase: ubiE (LOZ86_01805).

Reaction sequence 6:
1) Chorismate <=> 4-Hydroxybenzoate. 4-Hydroxybenzoate + Pyruvate <=> Chorismate (R01302, EC 4.1.3.40). Catalysed by chorismate lyase: ubiC (LOZ86_19585).
2) 4-Hydroxybenzoate + all-trans-Polyprenyl diphosphate <=> 4-Hydroxy-3-polyprenylbenzoate. all-trans-Polyprenyl diphosphate + 4-Hydroxybenzoate <=> 4-Hydroxy-3-polyprenylbenzoate + Diphosphate (R05000, EC 2.5.1.39). Catalysed by 4-hydroxybenzoate polyprenyltransferase: ubiA (LOZ86_19580).
3) 4-Hydroxy-3-polyprenylbenzoate <=> 2-Polyprenylphenol. 2-Polyprenylphenol + CO2 <=> 4-Hydroxy-3-polyprenylbenzoate (R04985, EC 4.1.1.98). Catalysed by 4-hydroxy-3-polyprenylbenzoate decarboxylase: ubiD (LOZ86_01850); flavin prenyltransferase: LOZ86_07595.
4) 2-Polyprenylphenol <=> 2-Polyprenyl-6-hydroxyphenol. 2-Polyprenylphenol + NADPH + H+ + Oxygen <=> 2-Polyprenyl-6-hydroxyphenol + NADP+ + H2O (R08768, EC 1.14.13.240). Catalysed by 2-polyprenylphenol 6-hydroxylase: ubiI (LOZ86_19135).
5) 2-Polyprenyl-6-hydroxyphenol <=> 2-Polyprenyl-6-methoxyphenol. 2-Polyprenyl-6-hydroxyphenol + S-Adenosyl-L-methionine <=> 2-Polyprenyl-6-methoxyphenol + S-Adenosyl-L-homocysteine (R08769, EC 2.1.1.222). Catalysed by 2-polyprenyl-6-hydroxyphenyl methylase / 3-demethylubiquinone-9 3-methyltransferase: ubiG (LOZ86_15305).
6) 2-Polyprenyl-6-methoxyphenol <=> 2-Methoxy-6-all-trans-polyprenyl-1,4-benzoquinol. 2-Polyprenyl-6-methoxyphenol + Oxygen <=> 2-Methoxy-6-all-trans-polyprenyl-1,4-benzoquinol + H2O (R12658, EC 1.14.13.-). Catalysed by 2-octaprenyl-6-methoxyphenol hydroxylase: ubiH (LOZ86_19130).
7) 2-Methoxy-6-all-trans-polyprenyl-1,4-benzoquinol <=> 5-Methoxy-2-methyl-3-(all-trans-polyprenyl)benzene-1,4-diol. S-Adenosyl-L-methionine + 2-Methoxy-6-all-trans-polyprenyl-1,4-benzoquinol <=> S-Adenosyl-L-homocysteine + 5-Methoxy-2-methyl-3-(all-trans-polyprenyl)benzene-1,4-diol (R09737, EC 2.1.1.201). Catalysed by demethylmenaquinone methyltransferase / 2-methoxy-6-polyprenyl-1,4-benzoquinol methylase: ubiE.
8) 5-Methoxy-2-methyl-3-(all-trans-polyprenyl)benzene-1,4-diol <=> 3-Demethylubiquinol. 5-Methoxy-2-methyl-3-(all-trans-polyprenyl)benzene-1,4-diol + Reduced acceptor + Oxygen <=> 3-Demethylubiquinol + Acceptor + H2O (R12067, EC 1.14.99.60). Catalysed by 3-demethoxyubiquinol 3-hydroxylase: ubiF (LOZ86_06535).
9) 3-Demethylubiquinol <=> Ubiquinol. S-Adenosyl-L-methionine + 3-Demethylubiquinol <=> S-Adenosyl-L-homocysteine + Ubiquinol (R12657, EC 2.1.1.64). Catalysed by 2-polyprenyl-6-hydroxyphenyl methylase / 3-demethylubiquinone-9 3-methyltransferase: ubiG.

Reaction sequence 7:
1) D-Glyceraldehyde 3-phosphate + Pyruvate <=> 1-Deoxy-D-xylulose 5-phosphate. Pyruvate + D-Glyceraldehyde 3-phosphate <=> 1-Deoxy-D-xylulose 5-phosphate + CO2 (R05636, EC 2.2.1.7). Catalysed by 1-deoxy-D-xylulose-5-phosphate synthase: dxs (LOZ86_15685).
2) 1-Deoxy-D-xylulose 5-phosphate <=> 2-C-Methyl-D-erythritol 4-phosphate. 2-C-Methyl-D-erythritol 4-phosphate + NADP+ <=> 1-Deoxy-D-xylulose 5-phosphate + NADPH + H+ (R05688, EC 1.1.1.267). Catalysed by 1-deoxy-D-xylulose-5-phosphate reductoisomerase: ispC (LOZ86_16900).
3) 2-C-Methyl-D-erythritol 4-phosphate <=> 4-(Cytidine 5'-diphospho)-2-C-methyl-D-erythritol. 2-C-Methyl-D-erythritol 4-phosphate + CTP <=> 4-(Cytidine 5'-diphospho)-2-C-methyl-D-erythritol + Diphosphate (R05633, EC 2.7.7.60). Catalysed by 2-C-methyl-D-erythritol 4-phosphate cytidylyltransferase: ispD (LOZ86_05620).
4) 4-(Cytidine 5'-diphospho)-2-C-methyl-D-erythritol <=> 2-Phospho-4-(cytidine 5'-diphospho)-2-C-methyl-D-erythritol. 4-(Cytidine 5'-diphospho)-2-C-methyl-D-erythritol + ATP <=> 2-Phospho-4-(cytidine 5'-diphospho)-2-C-methyl-D-erythritol + ADP (R05634, EC 2.7.1.148). Catalysed by 4-diphosphocytidyl-2-C-methyl-D-erythritol kinase: ispE (LOZ86_09935).
5) 2-Phospho-4-(cytidine 5'-diphospho)-2-C-methyl-D-erythritol <=> 2-C-Methyl-D-erythritol 2,4-cyclodiphosphate. 2-Phospho-4-(cytidine 5'-diphospho)-2-C-methyl-D-erythritol <=> 2-C-Methyl-D-erythritol 2,4-cyclodiphosphate + CMP (R05637, EC 4.6.1.12). Catalysed by 2-C-methyl-D-erythritol 2,4-cyclodiphosphate synthase: ispF (LOZ86_05625).
6) 2-C-Methyl-D-erythritol 2,4-cyclodiphosphate <=> 1-Hydroxy-2-methyl-2-butenyl 4-diphosphate. 2-C-Methyl-D-erythritol 2,4-cyclodiphosphate + 2 Reduced ferredoxin <=> 1-Hydroxy-2-methyl-2-butenyl 4-diphosphate + H2O + 2 Oxidized ferredoxin (R08689, EC 1.17.7.1). Catalysed by (E)-4-hydroxy-3-methylbut-2-enyl-diphosphate synthase: ispG (LOZ86_15085). Alternatively: 1-Hydroxy-2-methyl-2-butenyl 4-diphosphate + H2O + Oxidized flavodoxin <=> 2-C-Methyl-D-erythritol 2,4-cyclodiphosphate + Reduced flavodoxin (R10859, EC 1.17.7.3). Catalysed by (E)-4-hydroxy-3-methylbut-2-enyl-diphosphate synthase: ispG.
7) 1-Hydroxy-2-methyl-2-butenyl 4-diphosphate <=> Isopentenyl diphosphate. 1-Hydroxy-2-methyl-2-butenyl 4-diphosphate + 2 Reduced ferredoxin + 2 H+ <=> Isopentenyl diphosphate + 2 Oxidized ferredoxin + H2O (R05884, EC 1.17.7.4). Catalysed by 4-hydroxy-3-methylbut-2-en-1-yl diphosphate reductase: ispH (LOZ86_18435).
8) Isopentenyl diphosphate <=> Dimethylallyl diphosphate (R01123, EC 5.3.3.2). Catalysed by isopentenyl-diphosphate Delta-isomerase: idi (LOZ86_08550).

Reaction sequence 8:
1) L-Glutamyl-tRNA(Glu) <=> (S)-4-Amino-5-oxopentanoate. Reaction R04109 (hemA), as in step 2 of reaction sequence 1.
2) (S)-4-Amino-5-oxopentanoate <=> 5-Aminolevulinate. Reaction R02272 (hemL), as in step 3 of reaction sequence 1.
3) 5-Aminolevulinate <=> Porphobilinogen. Reaction R00036 (hemB), as in step 4 of reaction sequence 1.
4) Porphobilinogen <=> Hydroxymethylbilane. Reaction R00084 (hemC), as in step 5 of reaction sequence 1.
5) Hydroxymethylbilane <=> Uroporphyrinogen III. Reaction R03165 (hemD), as in step 6 of reaction sequence 1.
6) Uroporphyrinogen III <=> Precorrin 2. 2 S-Adenosyl-L-methionine + Uroporphyrinogen III <=> 2 S-Adenosyl-L-homocysteine + Precorrin 2 (R03194, EC 2.1.1.107). Catalysed by uroporphyrin-III C-methyltransferase / precorrin-2 dehydrogenase / sirohydrochlorin ferrochelatase: cysG (LOZ86_02970), cysG (LOZ86_05575); uroporphyrin-III C-methyltransferase: cobA (LOZ86_07970); uroporphyrin-III C-methyltransferase: hemX (LOZ86_02375).
7) Precorrin 2 <=> Sirohydrochlorin. Precorrin 2 + NAD+ <=> Sirohydrochlorin + NADH + H+ (R03947, EC 1.3.1.76). Catalysed by uroporphyrin-III C-methyltransferase / precorrin-2 dehydrogenase / sirohydrochlorin ferrochelatase: cysG.
8) Sirohydrochlorin <=> Siroheme. Siroheme + 2 H+ <=> Fe2+ + Sirohydrochlorin (R02864, EC 4.99.1.4). Catalysed by uroporphyrin-III C-methyltransferase / precorrin-2 dehydrogenase / sirohydrochlorin ferrochelatase: cysG.

Reaction sequence 9:
1) Chorismate <=> 4-Hydroxybenzoate. Reaction R01302 (ubiC), as in step 1 of reaction sequence 6.
2) 4-Hydroxybenzoate + all-trans-Polyprenyl diphosphate <=> 4-Hydroxy-3-polyprenylbenzoate. Reaction R05000 (ubiA), as in step 2 of reaction sequence 6.
3) 4-Hydroxy-3-polyprenylbenzoate <=> 2-Polyprenylphenol. Reaction R04985 (ubiD, LOZ86_07595), as in step 3 of reaction sequence 6.
4) 2-Polyprenylphenol <=> 2-Polyprenyl-6-hydroxyphenol. 2-Polyprenylphenol + Prephenate + Acceptor <=> 2-Polyprenyl-6-hydroxyphenol + Phenylpyruvate + CO2 + Reduced acceptor (R13439, EC 1.97.1.15). Catalysed by 2-(all-trans-polyprenyl)phenol 6-hydroxylase (prephenate) UbiU: LOZ86_03920; 2-(all-trans-polyprenyl)phenol 6-hydroxylase (prephenate) UbiV: LOZ86_03915.
5) 2-Polyprenyl-6-hydroxyphenol <=> 2-Polyprenyl-6-methoxyphenol. Reaction R08769 (ubiG), as in step 5 of reaction sequence 6.
6) 2-Polyprenyl-6-methoxyphenol <=> 2-Methoxy-6-all-trans-polyprenyl-1,4-benzoquinol. 2-Polyprenyl-6-methoxyphenol + Prephenate + Acceptor <=> 2-Methoxy-6-all-trans-polyprenyl-1,4-benzoquinol + Phenylpyruvate + CO2 + Reduced acceptor (R13440, EC 1.97.1.15). Catalysed by 2-(all-trans-polyprenyl)phenol 6-hydroxylase (prephenate) UbiU: LOZ86_03920; 2-(all-trans-polyprenyl)phenol 6-hydroxylase (prephenate) UbiV: LOZ86_03915.
7) 2-Methoxy-6-all-trans-polyprenyl-1,4-benzoquinol <=> 5-Methoxy-2-methyl-3-(all-trans-polyprenyl)benzene-1,4-diol. Reaction R09737 (ubiE), as in step 7 of reaction sequence 6.
8) 5-Methoxy-2-methyl-3-(all-trans-polyprenyl)benzene-1,4-diol <=> 3-Demethylubiquinol. 5-Methoxy-2-methyl-3-(all-trans-polyprenyl)benzene-1,4-diol + Prephenate + Acceptor <=> 3-Demethylubiquinol + Phenylpyruvate + CO2 + Reduced acceptor (R13441, EC 1.97.1.15). Catalysed by 2-(all-trans-polyprenyl)phenol 6-hydroxylase (prephenate) UbiU: LOZ86_03920; 2-(all-trans-polyprenyl)phenol 6-hydroxylase (prephenate) UbiV: LOZ86_03915.
9) 3-Demethylubiquinol <=> Ubiquinol. Reaction R12657 (ubiG), as in step 9 of reaction sequence 6.

Reaction sequence 10:
1) Phosphoenolpyruvate + D-Erythrose 4-phosphate <=> 2-Dehydro-3-deoxy-D-arabino-heptonate 7-phosphate. Phosphoenolpyruvate + D-Erythrose 4-phosphate + H2O <=> 2-Dehydro-3-deoxy-D-arabino-heptonate 7-phosphate + Orthophosphate (R01826, EC 2.5.1.54). Catalysed by 3-deoxy-7-phosphoheptulonate synthase: aroG (LOZ86_06840), LOZ86_12350, LOZ86_16370.
2) 2-Dehydro-3-deoxy-D-arabino-heptonate 7-phosphate <=> 3-Dehydroquinate. 2-Dehydro-3-deoxy-D-arabino-heptonate 7-phosphate <=> 3-Dehydroquinate + Orthophosphate (R03083, EC 4.2.3.4). Catalysed by 3-dehydroquinate synthase: aroB (LOZ86_02915).
3) 3-Dehydroquinate <=> 3-Dehydroshikimate. 3-Dehydroquinate <=> 3-Dehydroshikimate + H2O (R03084, EC 4.2.1.10). Catalysed by 3-dehydroquinate dehydratase II: aroQ (LOZ86_20605).
4) 3-Dehydroshikimate <=> Shikimate. Shikimate + NADP+ <=> 3-Dehydroshikimate + NADPH + H+ (R02413, EC 1.1.1.25). Catalysed by shikimate dehydrogenase: aroE (LOZ86_03430).
5) Shikimate <=> Shikimate 3-phosphate. ATP + Shikimate <=> ADP + Shikimate 3-phosphate (R02412, EC 2.7.1.71). Catalysed by shikimate kinase: aroK (LOZ86_02910), aroL (LOZ86_15845).
6) Shikimate 3-phosphate <=> 5-O-(1-Carboxyvinyl)-3-phosphoshikimate. Phosphoenolpyruvate + Shikimate 3-phosphate <=> Orthophosphate + 5-O-(1-Carboxyvinyl)-3-phosphoshikimate (R03460, EC 2.5.1.19). Catalysed by 3-phosphoshikimate 1-carboxyvinyltransferase: aroA (LOZ86_12690).
7) 5-O-(1-Carboxyvinyl)-3-phosphoshikimate <=> Chorismate. 5-O-(1-Carboxyvinyl)-3-phosphoshikimate <=> Chorismate + Orthophosphate (R01714, EC 4.2.3.5). Catalysed by chorismate synthase: aroC (LOZ86_07500).

Reaction sequence 11:
1) Acetyl-CoA + Oxaloacetate <=> Citrate. Citrate + CoA <=> Acetyl-CoA + H2O + Oxaloacetate (R00351, EC 2.3.3.1). Catalysed by citrate synthase: LOZ86_02820, LOZ86_06700.
2) Citrate <=> cis-Aconitate. Citrate <=> cis-Aconitate + H2O (R01325, EC 4.2.1.3). Catalysed by aconitate hydratase: acnA (LOZ86_11950); aconitate hydratase 2 / 2-methylisocitrate dehydratase: acnB (LOZ86_17905).
3) cis-Aconitate <=> Isocitrate. Isocitrate <=> cis-Aconitate + H2O (R01900, EC 4.2.1.3). Catalysed by aconitate hydratase: acnA; aconitate hydratase 2 / 2-methylisocitrate dehydratase: acnB.
4) Isocitrate <=> Glyoxylate. Isocitrate <=> Succinate + Glyoxylate (R00479, EC 4.1.3.1). Catalysed by isocitrate/methylisocitrate lyase: aceA (LOZ86_03485).
5) Acetyl-CoA + Glyoxylate <=> (S)-Malate. (S)-Malate + CoA <=> Acetyl-CoA + H2O + Glyoxylate (R00472, EC 2.3.3.9). Catalysed by malate synthase: aceB (LOZ86_03480).
6) (S)-Malate <=> Oxaloacetate. (S)-Malate + NAD+ <=> Oxaloacetate + NADH + H+ (R00342, EC 1.1.1.37). Catalysed by malate dehydrogenase: mdh (LOZ86_04150).

Reaction sequence 12:
1) L-Aspartate <=> 4-Phospho-L-aspartate. ATP + L-Aspartate <=> ADP + 4-Phospho-L-aspartate (R00480, EC 2.7.2.4). Catalysed by aspartate kinase: lysC (LOZ86_03525); bifunctional aspartokinase / homoserine dehydrogenase 1: thrA (LOZ86_18525); bifunctional aspartokinase / homoserine dehydrogenase 2: LOZ86_20855.
2) 4-Phospho-L-aspartate <=> L-Aspartate 4-semialdehyde. L-Aspartate 4-semialdehyde + Orthophosphate + NADP+ <=> 4-Phospho-L-aspartate + NADPH + H+ (R02291, EC 1.2.1.11). Catalysed by aspartate-semialdehyde dehydrogenase: asd (LOZ86_02625).
3) L-Aspartate 4-semialdehyde <=> L-Homoserine. L-Homoserine + NAD+ <=> L-Aspartate 4-semialdehyde + NADH + H+ (R01773, EC 1.1.1.3). Catalysed by bifunctional aspartokinase / homoserine dehydrogenase 1: thrA; bifunctional aspartokinase / homoserine dehydrogenase 2: LOZ86_20855. Alternatively: L-Homoserine + NADP+ <=> L-Aspartate 4-semialdehyde + NADPH + H+ (R01775, EC 1.1.1.3). Catalysed by bifunctional aspartokinase / homoserine dehydrogenase 1: thrA; bifunctional aspartokinase / homoserine dehydrogenase 2: LOZ86_20855.
4) L-Homoserine <=> O-Phospho-L-homoserine. ATP + L-Homoserine <=> ADP + O-Phospho-L-homoserine (R01771, EC 2.7.1.39). Catalysed by homoserine kinase: thrB (LOZ86_18520); homoserine kinase type II: LOZ86_14565.
5) O-Phospho-L-homoserine <=> L-Threonine. O-Phospho-L-homoserine + H2O <=> L-Threonine + Orthophosphate (R01466, EC 4.2.3.1). Catalysed by threonine synthase: thrC (LOZ86_18515).

Reaction sequence 13:
1) L-Valine <=> 3-Methyl-2-oxobutanoic acid. Reaction R01214 (LOZ86_02165, LOZ86_08045), as in step 5 of reaction sequence 2.
2) 3-Methyl-2-oxobutanoic acid <=> 2-Dehydropantoate. 5,10-Methylenetetrahydrofolate + 3-Methyl-2-oxobutanoic acid + H2O <=> Tetrahydrofolate + 2-Dehydropantoate (R01226, EC 2.1.2.11). Catalysed by 3-methyl-2-oxobutanoate hydroxymethyltransferase: panB (LOZ86_05825).
3) 2-Dehydropantoate <=> (R)-Pantoate. (R)-Pantoate + NADP+ <=> 2-Dehydropantoate + NADPH + H+ (R02472, EC 1.1.1.169). Catalysed by 2-dehydropantoate 2-reductase: panE (LOZ86_15660).
4) New starting compound: L-Aspartate <=> beta-Alanine. L-Aspartate <=> beta-Alanine + CO2 (R00489, EC 4.1.1.11). Catalysed by aspartate 1-decarboxylase: panD (LOZ86_05815).
5) (R)-Pantoate + beta-Alanine <=> Pantothenate. ATP + (R)-Pantoate + beta-Alanine <=> AMP + Diphosphate + Pantothenate (R02473, EC 6.3.2.1). Catalysed by pantoate--beta-alanine ligase: panC (LOZ86_05820).

Reaction sequence 14:
1) 3-Methyl-2-oxobutanoic acid + Acetyl-CoA <=> alpha-Isopropylmalate. alpha-Isopropylmalate + CoA <=> Acetyl-CoA + 3-Methyl-2-oxobutanoic acid + H2O (R01213, EC 2.3.3.13). Catalysed by 2-isopropylmalate synthase: leuA (LOZ86_18190), leuA (LOZ86_20625).
2) alpha-Isopropylmalate <=> (2R,3S)-3-Isopropylmalate. alpha-Isopropylmalate <=> 2-Isopropylmaleate + H2O (R03968, EC 4.2.1.33). Catalysed by 3-isopropylmalate/(R)-2-methylmalate dehydratase large subunit: leuC (LOZ86_18200); 3-isopropylmalate/(R)-2-methylmalate dehydratase small subunit: leuD (LOZ86_18205). Then: (2R,3S)-3-Isopropylmalate <=> 2-Isopropylmaleate + H2O (R04001, EC 4.2.1.33). Catalysed by 3-isopropylmalate/(R)-2-methylmalate dehydratase large subunit: leuC; 3-isopropylmalate/(R)-2-methylmalate dehydratase small subunit: leuD.
3) (2R,3S)-3-Isopropylmalate => 4-Methyl-2-oxopentanoate. (2R,3S)-3-Isopropylmalate + NAD+ <=> (2S)-2-Isopropyl-3-oxosuccinate + NADH + H+ (R04426, EC 1.1.1.85). Catalysed by 3-isopropylmalate dehydrogenase: leuB (LOZ86_18195). Then: 4-Methyl-2-oxopentanoate + CO2 <=> (2S)-2-Isopropyl-3-oxosuccinate (R01652). Non-enzymatic.

Reaction sequence 15:
1) D-Glucose 1-phosphate <=> dTDP-glucose. dTTP + D-Glucose 1-phosphate <=> Diphosphate + dTDP-glucose (R02328, EC 2.7.7.24). Catalysed by glucose-1-phosphate thymidylyltransferase: rfbA (LOZ86_07120).
2) dTDP-glucose <=> dTDP-4-oxo-6-deoxy-D-glucose. dTDP-glucose <=> dTDP-4-oxo-6-deoxy-D-glucose + H2O (R06513, EC 4.2.1.46). Catalysed by dTDP-glucose 4,6-dehydratase: rffG (LOZ86_02270).
3) dTDP-4-oxo-6-deoxy-D-glucose <=> dTDP-4-dehydro-beta-L-rhamnose (R06514, EC 5.1.3.13). Catalysed by dTDP-4-dehydrorhamnose 3,5-epimerase: rfbC (LOZ86_07115).
4) dTDP-4-dehydro-beta-L-rhamnose <=> dTDP-L-rhamnose. dTDP-L-rhamnose + NADP+ <=> dTDP-4-dehydro-beta-L-rhamnose + NADPH + H+ (R02777, EC 1.1.1.133). Catalysed by dTDP-4-dehydrorhamnose reductase: rfbD (LOZ86_07110).

Reaction sequence 16:
1) Chorismate <=> Prephenate (R01715, EC 5.4.99.5). Catalysed by chorismate mutase: LOZ86_07155; chorismate mutase / prephenate dehydratase: pheA (LOZ86_16360); chorismate mutase / prephenate dehydrogenase: tyrA (LOZ86_16365).

Name of this pathway: Biosynthesis of secondary metabolites - Pectobacterium parvum
KEGG pathway ppav01110
Class: Pathway map
